pyruvate fermentation to butanoate in Enterococcus faecalis
Subsystem of KB1 (AGStecher/OMM12-Resource), a genome-scale metabolic model of Enterococcus faecalis. It holds 4 reactions and 2 genes.

reaction | equation | compartment | EC | gene rule | PMID
rxn00178_c0: Acetyl-CoA:acetyl-CoA C-acetyltransferase | 2 Acetyl-CoA <-> CoA + Acetoacetyl-CoA | cytosol | 2.3.1.16, 2.3.1.9 | QQR12065_1 | -
rxn00874_c0: butanoyl-CoA:acetyl-CoA C-butanoyltransferase | Acetyl-CoA + Butyryl-CoA <-> CoA + 3-Oxohexanoyl-CoA | cytosol | 2.3.1.9, 2.3.1.16 | QQR12065_1 | -
rxn01236_c0: ATP:butanoate 1-phosphotransferase | ATP + Butyrate <-> ADP + Butanoylphosphate | cytosol | 2.7.2.14, 2.7.2.7 | QQR12275_1 | -
rxn05938_c0: pyruvate ferredoxin oxidoreductase | H+ + CO2 + Acetyl-CoA + 2 Reducedferredoxin <-> Pyruvate + CoA + 2 Oxidizedferredoxin | cytosol | 1.2.7.1 | - | -